BP (cumbof/muODE): bile acids deconjugation
Organism: an organism or community that the file does not name
6 reactions and 1 gene.

1. Taurocholate amidohydrolase (rxn02015_c0), EC 3.5.1.74
   H2O + Taurocholate => Taurine + Cholate  (extracellular space)
   Genes: ABXX02000003_1_227

2. Glycochenodeoxycholate amidohydrolase (rxn02795_c0), EC 3.5.1.24
   H2O + Glycochenodeoxycholate => Glycine + Chenodiol  (extracellular space)
   Genes: ABXX02000003_1_227

3. chenodeoxycholoyltaurine amidohydrolase (rxn02796_c0), EC 3.5.1.74
   H2O + Taurochenodeoxycholate => Taurine + Chenodiol  (extracellular space)
   Genes: ABXX02000003_1_227

4. Glycodeoxycholate amidohydrolase (rxn03094_c0), EC 3.5.1.24
   H2O + Glycodeoxycholate <=> Glycine + Deoxycholate  (cytosol)
   Genes: ABXX02000003_1_227

5. Taurodeoxycholate amidohydrolase (rxn03095_c0), EC 3.5.1.74
   H2O + Taurodeoxycholate <=> Taurine + Deoxycholate  (cytosol)
   Genes: ABXX02000003_1_227

6. Glycocholate amidohydrolase (rxn04068_c0), EC 3.5.1.24
   H2O + Glycocholate => Cholate + Glycine  (extracellular space)
   Genes: ABXX02000003_1_227